One subsystem of output_pathwaytools_sf301 (PaulineGHG/aucomana), a genome-scale metabolic model of an organism or community that the file does not name: 3 reactions and 3 genes.

1. glycerol-3-phosphate acyltransferase
   an acyl-[acyl-carrier protein] + sn-glycerol 3-phosphate -> a 1-acyl-sn-glycerol 3-phosphate + a soluble [acyl-carrier protein]  (cytosol)
   Genes: SF4164

2. 1-acyl-sn-glycerol-3-phosphate acyltransferase
   an acyl-[acyl-carrier protein] + a 1-acyl-sn-glycerol 3-phosphate -> a 1,2-diacyl-sn-glycerol 3-phosphate + a soluble [acyl-carrier protein]  (cytosol)
   Genes: SF3062

3. CDP-diglyceride synthetase
   H+ + CTP + a 1,2-diacyl-sn-glycerol 3-phosphate -> a CDP-diacylglycerol + diphosphate  (cytosol)
   Genes: SF0165

Subsystem: CDP-diacylglycerol biosynthesis II